One subsystem of Lactobacillus reuteri strain KLR2003 (Tjmoutinho/Lactobacillus), a genome-scale metabolic model of Limosilactobacillus reuteri: 7 reactions and 7 genes.
The model file names no subsystems; reactions are grouped by the subsystem or pathway that their identifiers have in BiGG, VMH, KEGG or MetaCyc, so a group may be only a fragment of its pathway.

reaction | equation | compartment | EC | gene rule | PMID
D-Glucitol:NAD+ 2-oxidoreductase | NAD + Sorbitol ⇌ NADH + H+ + D-Fructose | cytosol | 1.1.1.124, 1.1.1.138, 1.1.1.14 | 1598_._297_._peg_._1334 | -
ATP:D-fructose 1-phosphotransferase | ATP + D-Fructose ⇌ ADP + H+ + D-fructose-1-phosphate | cytosol | 2.7.1.3 | 1598_._297_._peg_._843 | -
ATP:D-fructose-1-phosphate 6-phosphotransferase | ATP + D-fructose-1-phosphate ⇌ ADP + H+ + D-fructose-1,6-bisphosphate | cytosol | 2.7.1.56 | 1598_._297_._peg_._685 | -
D-Fructose 1-phosphate D-glyceraldehyde-3-phosphate-lyase | D-fructose-1-phosphate ⇌ Glycerone-phosphate + D-Glyceraldehyde | cytosol | 4.1.2.13 | 1598_._297_._peg_._1930 | -
L-Rhamnulose-1-phosphate lactaldehyde-lyase | L-Rhamnulose 1-phosphate ⇌ Glycerone-phosphate + L-Lactaldehyde | cytosol | 4.1.2.19 | 1598_._297_._peg_._2123 | -
ATP:D-glyceraldehyde 3-phosphotransferase | ATP + D-Glyceraldehyde ⇌ ADP + H+ + Glyceraldehyde3-phosphate | cytosol | 2.7.1.28 | 1598_._297_._peg_._2080 | -
D-Mannose 6-phosphate 1,6-phosphomutase | D-mannose-6-phosphate ⇌ D-Mannose1-phosphate | cytosol | 5.4.2.8 | 1598_._297_._peg_._1207 | -

Genes: 1598_._297_._peg_._2080, 1598_._297_._peg_._685, 1598_._297_._peg_._843, 1598_._297_._peg_._1930, 1598_._297_._peg_._1334, 1598_._297_._peg_._2123, 1598_._297_._peg_._1207

Subsystem: Fructose and mannose metabolism